One subsystem of Lactobacillus reuteri strain 121 (Tjmoutinho/Lactobacillus), a genome-scale metabolic model of Limosilactobacillus reuteri: 3 reactions and 5 genes.
The model file names no subsystems; reactions are grouped by the subsystem or pathway that their identifiers have in BiGG, VMH, KEGG or MetaCyc, so a group may be only a fragment of its pathway.

reaction | equation | compartment | EC | gene rule | PMID
(S)-3-Hydroxybutanoyl-CoA:NAD+ oxidoreductase | NAD + (S)-3-Hydroxybutyryl-CoA <=> NADH + H+ + Acetoacetyl-CoA | cytosol | 1.1.1.211, 1.1.1.35 | 1598_._276_._peg_._1522 or 1598_._276_._peg_._1522 | -
Acetyl-CoA:acetyl-CoA C-acetyltransferase | 2 Acetyl-CoA <=> CoA + Acetoacetyl-CoA | cytosol | 2.3.1.9 | 1598_._276_._peg_._1619 or 1598_._276_._peg_._1619 | -
primary_alcohol:NAD+ oxidoreductase | NAD + 1-Alcohol <=> NADH + H+ + RCHO | cytosol | 1.1.1.1, 1.1.1.71 | 1598_._276_._peg_._1272 or 1598_._276_._peg_._2047 or 1598_._276_._peg_._2086 | -

Subsystem: Fatty Acid Degradation